Cardiolipin Biosynthesis CL(12:0/a-15:0/i-16:0/19:0) (SMP0192296)

Organism: Homo sapiens
Category: Metabolite Pathway / Metabolic

Description:
Cardiolipin (CL) is an important component of the inner mitochondrial membrane where it constitutes about 20% of the total lipid composition. It is essential for the optimal function of numerous enzymes that are involved in mitochondrial energy metabolism (Wikipedia). Cardiolipin biosynthesis occurs mainly in the mitochondria, but there also exists an alternative synthesis route for CDP-diacylglycerol that takes place in the endoplasmic reticulum. This second route may supplement this pathway. All membrane-localized enzymes are coloured dark green in the image. First, dihydroxyacetone phosphate (or glycerone phosphate) from glycolysis is used by the cytosolic enzyme glycerol-3-phosphate dehydrogenase [NAD(+)] to synthesize sn-glycerol 3-phosphate. Second, the mitochondrial outer membrane enzyme glycerol-3-phosphate acyltransferase esterifies an acyl-group to the sn-1 position of sn-glycerol 3-phosphate to form 1-acyl-sn-glycerol 3-phosphate (lysophosphatidic acid or LPA). Third, the enzyme 1-acyl-sn-glycerol-3-phosphate acyltransferase converts LPA into phosphatidic acid (PA or 1,2-diacyl-sn-glycerol 3-phosphate) by esterifying an acyl-group to the sn-2 position of the glycerol backbone. PA is then transferred to the inner mitochondrial membrane to continue cardiolipin synthesis. Fourth, magnesium-dependent phosphatidate cytidylyltransferase catalyzes the conversion of PA into CDP-diacylglycerol. Fifth, CDP-diacylglycerol--glycerol-3-phosphate 3-phosphatidyltransferase synthesizes phosphatidylglycerophosphate (PGP). Sixth, phosphatidylglycerophosphatase and protein-tyrosine phosphatase dephosphorylates PGP to form phosphatidylglycerol (PG). Last, cardiolipin synthase catalyzes the synthesis of cardiolipin by transferring a phosphatidyl group from a second CDP-diacylglycerol to PG. It requires a divalent metal cation cofactor.

References:
PMID 16678169, PMID 21173190, PMID 22409430, PMID 18238778, PMID 16460752, PMID 24549054, PMID 7772607, PMID 14702039, PMID 17974005